One subsystem of Path2Models BMID000000140686, a genome-scale metabolic model of Arcobacter sp. L: 2 reactions and 2 genes.
The model assigns no subsystems; reactions are grouped by the KEGG pathway of their KEGG reaction, so a group may be only a fragment of its pathway. Arrows are two-way because the pipeline did not curate directions.

1. L-Phenylalanine:2-oxoglutarate aminotransferase, EC 2.6.1.1, 2.6.1.24, 2.6.1.42, 2.6.1.5, 2.6.1.57, 2.6.1.58, 2.6.1.60, 2.6.1.7, 2.6.1.9
   2-oxoglutarate + L-phenylalanine <-> keto-phenylpyruvate + L-glutamate  (intracellular)
   Genes: ABLL_2603 or ABLL_1145
   KEGG R00694

2. L-phenylalanine:pyruvate aminotransferase, EC 2.6.1.58
   pyruvate + L-phenylalanine <-> keto-phenylpyruvate + L-alanine zwitterion  (intracellular)
   Genes: ABLL_1145 or ABLL_2603
   KEGG R00692

Subsystem: Tropane, piperidine and pyridine alkaloid biosynthesis